Cardiolipin Biosynthesis CL(i-14:0/a-15:0/a-17:0/i-12:0) (SMP0061216, PW062167)

Organism: Homo sapiens
Category: Disease

Description
Cardiolipin (CL) is an important component of the inner mitochondrial membrane where it constitutes about 20% of the total lipid composition. It is essential for the optimal function of numerous enzymes that are involved in mitochondrial energy metabolism. (Wikipedia) Cardiolipin biosynthesis occurs mainly in the mitochondria, but there also exists an alternative synthesis route for CDP-diacylglycerol that takes place in the endoplasmic reticulum. This second route may supplement this pathway. All membrane-localized enzymes are coloured dark green in the image. First, dihydroxyacetone phosphate (or glycerone phosphate) from glycolysis is used by the cytosolic enzyme glycerol-3-phosphate dehydrogenase [NAD(+)] to synthesize sn-glycerol 3-phosphate. Second, the mitochondrial outer membrane enzyme glycerol-3-phosphate acyltransferase esterifies an acyl-group to the sn-1 position of sn-glycerol 3-phosphate to form 1-acyl-sn-glycerol 3-phosphate (lysophosphatidic acid or LPA). Third, the enzyme 1-acyl-sn-glycerol-3-phosphate acyltransferase converts LPA into phosphatidic acid (PA or 1,2-diacyl-sn-glycerol 3-phosphate) by esterifying an acyl-group to the sn-2 position of the glycerol backbone. PA is then transferred to the inner mitochondrial membrane to continue cardiolipin synthesis. Fourth, magnesium-dependent phosphatidate cytidylyltransferase catalyzes the conversion of PA into CDP-diacylglycerol. Fifth, CDP-diacylglycerol--glycerol-3-phosphate 3-phosphatidyltransferase synthesizes phosphatidylglycerophosphate (PGP). Sixth, phosphatidylglycerophosphatase and protein-tyrosine phosphatase dephosphorylates PGP to form phosphatidylglycerol (PG). Last, cardiolipin synthase catalyzes the synthesis of cardiolipin by transferring a phosphatidyl group from a second CDP-diacylglycerol to PG. It requires a divalent metal cation cofactor. Newly synthesized cardiolipins undergo remodeling, a process carried out by the enzyme tafazzin. A mutated tafazzin gene disrupts this post-synthetic remodeling and causes Barth syndrome (BTHS), an X-linked human disease (PMID: 16973164). BTHS patients seem to lack acyl specificity and consequently, many potential cardiolipin species can exist (PMID: 16226238).

Reactions and transport
1. NADH + Dihydroxyacetone phosphate + Hydrogen Ion => NAD + Glycerol 3-phosphate; enzyme: Glycerol-3-phosphate dehydrogenase [NAD(+)], cytoplasmic (GPD1)
2. Isotetradecanoyl-CoA + Glycerol 3-phosphate => Coenzyme A + LPA(i-14:0/0:0); enzyme: Glycerol-3-phosphate acyltransferase 1, mitochondrial (GPAM)
3. LPA(i-14:0/0:0) + Anteisopentadecanoyl-CoA => Coenzyme A + PA(i-14:0/a-15:0); enzyme: 1-acyl-sn-glycerol-3-phosphate acyltransferase epsilon (AGPAT5)
4. Cytidine triphosphate + PA(i-14:0/a-15:0) => CDP-DG(i-14:0/a-15:0) + Pyrophosphate; enzyme: Phosphatidate cytidylyltransferase 2 (CDS2); EC 2.7.7.41
5. CDP-DG(i-14:0/a-15:0) + Glycerol 3-phosphate => Cytidine monophosphate + PGP(i-14:0/a-15:0); enzyme: CDP-diacylglycerol--glycerol-3-phosphate 3-phosphatidyltransferase, mitochondrial (PGS1); EC 2.7.8.5
6. Water + PGP(i-14:0/a-15:0) => PG(i-14:0/a-15:0) + Phosphate; enzyme: Phosphatidylglycerophosphatase and protein-tyrosine phosphatase 1 (PTPMT1)
7. PG(i-14:0/a-15:0) + CDP-DG(a-17:0/i-12:0) => Cytidine monophosphate + CL(i-14:0/a-15:0/a-17:0/i-12:0); enzyme: Cardiolipin synthase (CRLS1)

Linked pathways
Glycolysis via Dihydroxyacetone phosphate

Proteins
Phosphatidate cytidylyltransferase 2 (CDS2, O95674); Cardiolipin synthase (CRLS1, Q9UJA2); CDP-diacylglycerol--glycerol-3-phosphate 3-phosphatidyltransferase, mitochondrial (PGS1, Q32NB8); Glycerol-3-phosphate acyltransferase 1, mitochondrial (GPAM, Q9HCL2); Glycerol-3-phosphate dehydrogenase [NAD(+)], cytoplasmic (GPD1, P21695); Phosphatidylglycerophosphatase and protein-tyrosine phosphatase 1 (PTPMT1, Q8WUK0); 1-acyl-sn-glycerol-3-phosphate acyltransferase epsilon (AGPAT5, Q9NUQ2)

Metabolites
Anteisopentadecanoyl-CoA; CDP-DG(a-17:0/i-12:0); CDP-DG(i-14:0/a-15:0); CL(i-14:0/a-15:0/a-17:0/i-12:0); Coenzyme A; Cytidine monophosphate; Cytidine triphosphate; Dihydroxyacetone phosphate; Glycerol 3-phosphate; Hydrogen Ion; Isotetradecanoyl-CoA; LPA(i-14:0/0:0); NAD; NADH; PA(i-14:0/a-15:0); PG(i-14:0/a-15:0); PGP(i-14:0/a-15:0); Phosphate; Pyrophosphate; Water

References
PMID 16678169, PMID 21173190, PMID 22409430, PMID 18238778, PMID 16460752, PMID 24549054, PMID 7772607, PMID 14702039, PMID 17974005